One subsystem of AGORA2 Escherichia coli P0305260 6, a genome-scale metabolic model of Escherichia coli P0305260 6, version 2.01: 11 reactions and 11 genes.

1. galactonate dehydratase, EC 4.2.1.6
   D-Galactonate → 2-Dehydro-3-deoxy-D-galactonate + H2O  (cytosol)
   Genes: ECP03052606_RS19825

2. 2-dehydro-3-deoxygalactonokinase, EC 2.7.1.58
   2-Dehydro-3-deoxy-D-galactonate + ATP → 2-Dehydro-3-deoxy-D-galactonate 6-phosphate + ADP + H+  (cytosol)
   Genes: ECP03052606_RS19835

3. 2-dehydro-3-deoxy-6-phosphogalactonate aldolase, EC 4.1.2.21
   2-Dehydro-3-deoxy-D-galactonate 6-phosphate ⇌ Glyceraldehyde 3-phosphate + Pyruvate  (cytosol)
   Genes: ECP03052606_RS19830

4. Tagatose-bisphosphate aldolase, EC 4.1.2.40
   D-Tagatose 1,6-biphosphate ⇌ Dihydroxyacetone phosphate + Glyceraldehyde 3-phosphate  (cytosol)
   Genes: ECP03052606_RS16795

5. Galactitol-1-phosphate dehydrogenase, EC 1.1.1.251
   Galactitol 1-phosphate + NAD+ ⇌ H+ + NADH + D-Tagatose 6-phosphate  (cytosol)
   Genes: ECP03052606_RS11355

6. b-galactosidase, EC 3.2.1.23
   H2O + Lactose → D-Galactose + D-glucose  (cytosol)
   Genes: ECP03052606_RS02035

7. Galactokinase, EC 2.7.1.6
   ATP + D-Galactose → ADP + D-galactopyranose 1-phosphate + H+  (cytosol)
   Genes: ECP03052606_RS04005

8. Galactose-1-Phosphate Uridylyltransferase, EC 2.7.7.10, 2.7.7.64
   D-galactopyranose 1-phosphate + H+ + UTP ⇌ Diphosphate + UDP-D-galactose(2-)  (cytosol)
   Genes: ECP03052606_RS04010

9. UDPglucose 4-Epimerase, EC 5.1.3.2
   UDPglucose ⇌ UDP-D-galactose(2-)  (cytosol)
   Genes: ECP03052606_RS04015

10. UDPglucose-Hexose-1-Phosphate Uridylyltransferase, EC 2.7.7.12
   D-galactopyranose 1-phosphate + UDPglucose ⇌ D-Glucose 1-phosphate + UDP-D-galactose(2-)  (cytosol)

11. UTP-Glucose-1-Phosphate Uridylyltransferase, EC 2.7.7.9
   D-Glucose 1-phosphate + H+ + UTP ⇌ Diphosphate + UDPglucose  (cytosol)
   Genes: ECP03052606_RS11135 or ECP03052606_RS07000

Subsystem: Galactose metabolism